One subsystem of AGORA2 Escherichia coli UMNF18, a genome-scale metabolic model of Escherichia coli UMNF18, version 2.01: 6 reactions and 4 genes.

1. L-ascorbate 6-phosphate lactonase, EC 3.1.1.-
   L-ascorbate-6-phosphate + H2O => 3-keto-L-gulonate-6-phosphate + H+  (cytosol)
   Genes: UMNF18_RS02985

2. galactarate dehydratase, EC 4.2.1.42
   D-Galactarate => 5-Dehydro-4-deoxy-D-glucarate + H2O  (cytosol)
   Genes: UMNF18_RS08225

3. 5-dehydro-4-deoxyglucarate aldolase, EC 4.1.2.20
   5-Dehydro-4-deoxy-D-glucarate => 2-Hydroxy-3-oxopropanoate + Pyruvate  (cytosol)
   Genes: UMNF18_RS08235

4. 2-dehydro-3-deoxyglucarate aldolase (EC 4.1.2.20)
   2-Hydroxy-3-oxopropanoate + Pyruvate <=> 2-Dehydro-3-deoxy-D-glucarate  (cytosol)
   Genes: UMNF18_RS08235

5. glucarate dehydratase, EC 4.2.1.40
   D-glucarate(2-) => 5-Dehydro-4-deoxy-D-glucarate + H2O  (cytosol)
   Genes: UMNF18_RS10100

6. D-glucarate hydro-lyase, EC 4.2.1.40
   D-glucarate(2-) => 2-Dehydro-3-deoxy-D-glucarate + H2O  (cytosol)
   Genes: UMNF18_RS10100

Subsystem: Ascorbate and aldarate metabolism